12633 (SBRG/Pseudomonas_putida_GEMs): Anaplerotic Reactions
Organism: an organism or community that the file does not name
7 reactions and 12 genes.
The model file names no subsystems; reactions are grouped by the subsystem or pathway that their identifiers have in BiGG, VMH, KEGG or MetaCyc, so a group may be only a fragment of its pathway.

- Isocitrate => Glyoxylate + Succinate in the cytosol. Isocitrate lyase (EC 4.1.3.1), encoded by 12633_03718.
- Acetyl-CoA + Glyoxylate + H2O => CoA + H+ + L-Malate in the cytosol. malate synthase (EC 4.1.3.2), encoded by PP_0356 or 12633_03314.
- L-Malate + NADP+ => CO2 + NADPH + Pyruvate in the cytosol. malic enzyme NADP (EC 1.1.1.40), encoded by PP_5085.
- H2O + Diphosphate => H+ + 2 Phosphate in the cytosol. inorganic diphosphatase (EC 3.6.1.1), encoded by PP_1620 or PP_5216 or 12633_00618 or 12633_01467.
- H2O + Inorganic triphosphate => H+ + Phosphate + Diphosphate in the cytosol. inorganic triphosphatase (EC 3.6.1.1), encoded by PP_5216 or 12633_05312.
- CO2 + H2O + Phosphoenolpyruvate => H+ + Oxaloacetate + Phosphate in the cytosol. phosphoenolpyruvate carboxylase (EC 4.1.1.31), encoded by 12633_01131.
- ATP + Oxaloacetate => ADP + CO2 + Phosphoenolpyruvate in the cytosol. phosphoenolpyruvate carboxykinase (EC 4.1.1.49), encoded by PP_0253 or 12633_00274.

Genes: 12633_03718, PP_0356, 12633_03314, PP_5085, PP_1620, PP_5216, 12633_00618, 12633_01467, 12633_05312, 12633_01131, PP_0253, 12633_00274